SRR9206027.asm1 (Gibbons-Lab/2021_microbiome_course_data): Xenobiotic tolerance
Organism: an organism or community that the file does not name
11 reactions and 5 genes.
The model file names no subsystems; reactions are grouped by the subsystem or pathway that their identifiers have in BiGG, VMH, KEGG or MetaCyc, so a group may be only a fragment of its pathway.

1. TNT nitroreductase 4 Hydroxylamino 2 6 dinitrotoluene (TNTR1)
   H+ + 2 Nicotinamide adenine dinucleotide phosphate - reduced + 2 4 6 Trinitrotoluene -> 4 Hydroxylamino 2 6 dinitrotoluene + H2O + 2 Nicotinamide adenine dinucleotide phosphate  (cytosol)
   Genes: k141_25_114 or k141_64_84

2. 2 4 6 dinitrotoluene meisenheimer dihydrideTNT derived hydroxylamines condensation (TNTHAC1)
   4 Hydroxylamino 2 6 dinitrotoluene + 2 4 6 trinitrotoluene Meisenheimer dihydride complex -> N N bis 3 5 dinitrotolyl amine + H2O + Nitrite  (cytosol)
   Genes: none (spontaneous)

3. N N bis 3 5 dinitrotolyl  amine extrusion pump (DNTAep)
   N N bis 3 5 dinitrotolyl amine [cytosol] + H+ [periplasm] -> N N bis 3 5 dinitrotolyl amine [extracellular space] + H+ [cytosol]
   Genes: k141_120_13 and k141_75_46 and k141_98_310

4. TNT nitroreductase 4 Hydroxylamino 2 6 dinitrotoluene (TNTR1x)
   H+ + 2 Nicotinamide adenine dinucleotide - reduced + 2 4 6 Trinitrotoluene -> 4 Hydroxylamino 2 6 dinitrotoluene + H2O + 2 Nicotinamide adenine dinucleotide  (cytosol)
   Genes: k141_25_114

5. TNT nitroreductase 2 Hydroxylamino 4 6 dinitrotoluene (TNTR2)
   H+ + 2 Nicotinamide adenine dinucleotide phosphate - reduced + 2 4 6 Trinitrotoluene -> 2 Hydroxylamino 4 6 dinitrotoluene + H2O + 2 Nicotinamide adenine dinucleotide phosphate  (cytosol)
   Genes: k141_25_114

6. 2 4 6 dinitrotoluene meisenheimer dihydrideTNT derived hydroxylamines condensation (TNTHAC2)
   2 Hydroxylamino 4 6 dinitrotoluene + 2 4 6 trinitrotoluene Meisenheimer dihydride complex -> N 2 methyl 3 5 dinitrophenyl 4 methyl 3 5 dinitroaniline + H2O + Nitrite  (cytosol)
   Genes: none (spontaneous)

7. N  2 methyl 3 5 dinitrophenyl  4 methyl 3 5 dinitroaniline extrusion pump (MDNTHAep)
   N 2 methyl 3 5 dinitrophenyl 4 methyl 3 5 dinitroaniline [cytosol] + H+ [periplasm] -> N 2 methyl 3 5 dinitrophenyl 4 methyl 3 5 dinitroaniline [extracellular space] + H+ [cytosol]
   Genes: k141_120_13 and k141_75_46 and k141_98_310

8. TNT nitroreductase 2 Hydroxylamino 4 6 dinitrotoluene (TNTR2x)
   H+ + 2 Nicotinamide adenine dinucleotide - reduced + 2 4 6 Trinitrotoluene -> 2 Hydroxylamino 4 6 dinitrotoluene + H2O + 2 Nicotinamide adenine dinucleotide  (cytosol)
   Genes: k141_25_114

9. TNT nitroreductase Meisenheimer monohydride complex forming (TNTR3)
   H+ + Nicotinamide adenine dinucleotide phosphate - reduced + 2 2 4 6 Trinitrotoluene -> Nicotinamide adenine dinucleotide phosphate + 2 2 4 6 Trinitrotoluene Meisenheimer monohydride complex  (cytosol)

10. TNT nitroreductase Meisenheimer dihydride complex forming (TNTR4)
   H+ + Nicotinamide adenine dinucleotide phosphate - reduced + 2 2 4 6 Trinitrotoluene Meisenheimer monohydride complex -> Nicotinamide adenine dinucleotide phosphate + 2 2 4 6 trinitrotoluene Meisenheimer dihydride complex  (cytosol)

11. 2 4 6 trinitrotoluene extrusion pump (TNTep)
   H+ [periplasm] + 2 4 6 Trinitrotoluene [cytosol] -> H+ [cytosol] + 2 4 6 Trinitrotoluene [extracellular space]
   Genes: k141_120_13 and k141_75_46 and k141_98_310

Genes: k141_120_13, k141_75_46, k141_98_310, k141_25_114, k141_64_84